Organism: Homo sapiens
Category: Metabolic

Summary
A triglyceride (TG, triacylglycerol, TAG, or triacylglyceride) is an ester derived from glycerol and three fatty acids. Triglycerides are the main constituents of body fat in humans and other animals, as well as vegetable fat. They are also present in the blood to enable the bidirectional transference of adipose fat and blood glucose from the liver, and are a major component of human skin oils. (Wikipedia) De novo biosynthesis of triglycerides is also known as the phosphatidic acid pathway, and it is mainly associated with the liver and adipose tissue. All membrane-localized enzymes are coloured dark green in the image. First, dihydroxyacetone phosphate (or glycerone phosphate) from glycolysis is used by the cytosolic enzyme glycerol-3-phosphate dehydrogenase [NAD(+)] to synthesize sn-glycerol 3-phosphate. Second, the mitochondrial outer membrane enzyme glycerol-3-phosphate acyltransferase esterifies an acyl-group to the sn-1 position of sn-glycerol 3-phosphate to form 1-acyl-sn-glycerol 3-phosphate (lysophosphatidic acid or LPA). The next three steps are localized to the endoplasmic reticulum membrane. The enzyme 1-acyl-sn-glycerol-3-phosphate acyltransferase converts LPA into phosphatidic acid (1,2-diacyl-sn-glycerol 3-phosphate) by esterifying an acyl-group to the sn-2 position of the glycerol backbone. Next, magnesium-dependent phosphatidate phosphatase catalyzes the conversion of phosphatidic acid into diacylglycerol. Last, the enzyme diacylglycerol O-acyltransferase synthesizes triacylglycerol from diacylglycerol and a fatty acyl-CoA.

Reactions
1. NADH + Dihydroxyacetone phosphate + Hydrogen Ion => NAD + Glycerol 3-phosphate; enzyme: Glycerol-3-phosphate dehydrogenase [NAD(+)], cytoplasmic (GPD1)
2. Nervonoyl-CoA + Glycerol 3-phosphate => Coenzyme A + LPA(24:1(15Z)/0:0); enzyme: Glycerol-3-phosphate acyltransferase 1, mitochondrial (GPAM)
3. Dihomo-gamma-Linolenoyl-CoA + LPA(24:1(15Z)/0:0) => Coenzyme A + PA(24:1(15Z)/20:3(8Z,11Z,14Z)); enzyme: 1-acyl-sn-glycerol-3-phosphate acyltransferase alpha (AGPAT1)
4. PA(24:1(15Z)/20:3(8Z,11Z,14Z)) + Water => DG(24:1(15Z)/20:3(8Z,11Z,14Z)/0:0) + Phosphate; enzyme: Phosphatidate phosphatase LPIN1 (LPIN1)
5. DG(24:1(15Z)/20:3(8Z,11Z,14Z)/0:0) + Eicosatetraenoyl-CoA => Coenzyme A + TG(24:1(15Z)/20:3(8Z,11Z,14Z)/20:4(8Z,11Z,14Z,17Z)); enzyme: Diacylglycerol O-acyltransferase 1 (DGAT1)

Linked pathways
Glycolysis via Dihydroxyacetone phosphate

Proteins
Glycerol-3-phosphate acyltransferase 1, mitochondrial (GPAM, Q9HCL2); Glycerol-3-phosphate dehydrogenase [NAD(+)], cytoplasmic (GPD1, P21695); 1-acyl-sn-glycerol-3-phosphate acyltransferase alpha (AGPAT1, Q99943); Diacylglycerol O-acyltransferase 1 (DGAT1, O75907); Phosphatidate phosphatase LPIN1 (LPIN1, Q14693)

Metabolites
Coenzyme A; DG(24:1(15Z)/20:3(8Z,11Z,14Z)/0:0); Dihomo-gamma-Linolenoyl-CoA; Dihydroxyacetone phosphate; Eicosatetraenoyl-CoA; Glycerol 3-phosphate; Hydrogen Ion; LPA(24:1(15Z)/0:0); NAD; NADH; Nervonoyl-CoA; PA(24:1(15Z)/20:3(8Z,11Z,14Z)); Phosphate; TG(24:1(15Z)/20:3(8Z,11Z,14Z)/20:4(8Z,11Z,14Z,17Z)); Water

References
PMID 18238778, PMID 21873652, PMID 16214399, PMID 8944226, PMID 24549054, PMID 7772607, PMID 14702039, PMID 17974005

Pathway: De Novo Triacylglycerol Biosynthesis TG(24:1(15Z)/20:3(8Z,11Z,14Z)/20:4(8Z,11Z,14Z,17Z)) (SMP0037119, PW038022)